Lipopolysaccharide biosynthesis in Helicobacter pylori UM045
Subsystem of AGORA2 Helicobacter pylori UM045, a genome-scale metabolic model of Helicobacter pylori UM045, version 2.01. It holds 31 reactions and 20 genes.
Reactions are grouped by the subsystem they have in other AGORA2 strains.

1. 3-deoxy-D-manno-octulosonic-acid 8-phosphate synthease, reversible, EC 2.5.1.55
   D-Arabinose 5-phosphate + H2O + Phosphoenolpyruvate ⇌ 3-Deoxy-D-manno-octulosonate 8-phosphate + phosphate  (cytoplasm)
   Genes: H268_RS0100870

2. 3-deoxy-manno-octulosonate-8-phosphatase, EC 3.1.3.45
   H2O + 3-Deoxy-D-manno-octulosonate 8-phosphate → 3-Deoxy-D-manno-2-octulosonate + phosphate  (cytoplasm)
   Genes: WP_000593738.1 or H268_RS0100755

3. 3-deoxy-manno-octulosonate cytidylyltransferase, EC 2.7.7.38
   CTP + 3-Deoxy-D-manno-2-octulosonate → CMP-3-deoxy-D-manno-octulosonate + Diphosphate  (cytoplasm)
   Genes: H268_RS0102195 or WP_015644626.1 or H268_RS0100435

4. 3-deoxy-D-manno-octulosonic acid transferase, EC 2.4.99.13
   CMP-3-deoxy-D-manno-octulosonate + KDO-lipid IV(A) ⇌ CMP + H+ + KDO(2)-lipid IV(A)  (cytoplasm)

5. Endotoxin Synthesis (lauroyl transferase), EC 2.3.1.-
   Dodecanoyl-ACP (n-C12:0ACP) + KDO(2)-lipid IV(A) → acyl carrier protein + KDO(2)-lipid IV(A) with laurate  (cytoplasm)
   Genes: H268_RS0102455

6. Endotoxin Synthesis (myristoyl transferase), EC 2.3.1.-
   KDO(2)-lipid IV(A) with laurate + Myristoyl-ACP (n-C14:0ACP) → acyl carrier protein + KDO(2)-lipid (A)  (cytoplasm)

7. heptosyltransferase I (LPS core synthesis), EC 2.4.1.-
   ADP-L-glycero-D-manno-heptose + KDO(2)-lipid (A) → ADP + H+ + heptosyl-kdo2-lipidA  (cytoplasm)
   Genes: H268_RS0102450 or WP_024117823.1

8. heptosyltransferase II (LPS core synthesis), EC 2.4.1.-
   ADP-L-glycero-D-manno-heptose + heptosyl-kdo2-lipidA → ADP + H+ + heptosyl-heptosyl-kdo2-lipidA  (cytoplasm)
   Genes: H268_RS0107920 or H268_RS0106050

9. LPS heptose kinase I (LPS core synthesis), EC 2.7.1.166
   ATP + heptosyl-heptosyl-kdo2-lipidA → ADP + H+ + phospho-heptosyl-heptosyl-kdo2-lipidA  (cytoplasm)

10. heptosyltransferase III (LPS core synthesis), EC 2.4.1.-
   ADP-L-glycero-D-manno-heptose + phospho-heptosyl-heptosyl-kdo2-lipidA → ADP + H+ + heptosyl-phospho-heptosyl-heptosyl-kdo2-lipidA  (cytoplasm)

11. LPS heptose kinase II (LPS core synthesis), EC 2.7.1.167
   ATP + heptosyl-phospho-heptosyl-heptosyl-kdo2-lipidA → ADP + H+ + phospho-heptosyl-phospho-heptosyl-heptosyl-kdo2-lipidA  (cytoplasm)

12. 3-deoxy-D-manno-octulosonic acid transferase III (LPS core biosynthesis), EC 2.4.99.12
   CMP-3-deoxy-D-manno-octulosonate + phospho-heptosyl-phospho-heptosyl-heptosyl-kdo2-lipidA → CMP + H+ + kdo-phospho-heptosyl-phospho-heptosyl-heptosyl-kdo2-lipidA  (cytoplasm)

13. rhamnosyltransferase I (LPS core biosynthesis), EC 2.4.1.-
   dTDP-L-rhamnose + kdo-phospho-heptosyl-phospho-heptosyl-heptosyl-kdo2-lipidA → dTDP + H+ + inner core oligosaccharide lipid A (E coli)  (cytoplasm)

14. glucosyltransferase I (LPS core synthesis), EC 2.4.1.-
   inner core oligosaccharide lipid A (E coli) + UDPglucose → glucosyl-inner core oligosaccharide lipid A + H+ + UDP  (cytoplasm)

15. galactosyltransferase I (LPS core synthesis), EC 2.4.1.-
   glucosyl-inner core oligosaccharide lipid A + UDPglucose → galactosyl-glucosyl-inner core oligosaccharide lipid A + H+ + UDP  (cytoplasm)

16. glucosyltransferase II (LPS core synthesis), EC 2.4.1.-
   galactosyl-glucosyl-inner core oligosaccharide lipid A + UDPglucose → glucosyl-galactosyl-glucosyl-inner core oligosaccharide lipid A + H+ + UDP  (cytoplasm)

17. glucosyltransferase III (LPS core synthesis), EC 2.4.1.-
   glucosyl-galactosyl-glucosyl-inner core oligosaccharide lipid A + UDPglucose → glucosyl-glucosyl-galactosyl-glucosyl-inner core oligosaccharide lipid A + H+ + UDP  (cytoplasm)

18. heptosyltransferase IV (LPS core synthesis), EC 2.4.1.56
   ADP-L-glycero-D-manno-heptose + glucosyl-glucosyl-galactosyl-glucosyl-inner core oligosaccharide lipid A → ADP + core oligosaccharide lipid A + H+  (cytoplasm)

19. 3-deoxy-D-manno-octulosonic acid transferase, EC 2.4.99.12
   CMP-3-deoxy-D-manno-octulosonate + 2,3,23-Tetrakis(beta-hydroxymyristoyl)-D-glucosaminyl-1,6-beta-D-glucosamine 1,4-bisphosphate → CMP + H+ + KDO-lipid IV(A)  (cytoplasm)

20. 3-Deoxy-D-manno-octulosonate synthase, EC 4.1.2.23
   D-Arabinose + Pyruvate → 3-Deoxy-D-manno-2-octulosonate  (cytoplasm)

21. sedoheptulose 7-phosphate isomerase (reversible), EC 5.3.1.-
   Sedoheptulose 7-phosphate ⇌ D-Glycero-D-manno-heptose 7-phosphate  (cytoplasm)

22. D-glycero-D-manno-heptose 7-phosphate kinase, EC 2.7.1.167, 2.7.7.70
   ATP + D-Glycero-D-manno-heptose 7-phosphate → ADP + D-Glycero-D-manno-heptose 1,7-bisphosphate + H+  (cytoplasm)

23. D-glycero-D-manno-heptose 1,7-bisphosphate phosphatase, EC 3.1.3.82, 3.1.3.83
   D-Glycero-D-manno-heptose 1,7-bisphosphate + H2O → D-Glycero-D-manno-heptose 1-phosphate + phosphate  (cytoplasm)
   Genes: H268_RS0106275

24. D-glycero-D-manno-hepose 1-phosphate adenyltransferase, EC 2.7.1.167, 2.7.7.70
   ATP + D-Glycero-D-manno-heptose 1-phosphate + H+ → ADP-D-glycero-D-manno-heptose + Diphosphate  (cytoplasm)

25. ADP-D-glycero-D-manno-heptose epimerase, EC 5.1.3.20
   ADP-D-glycero-D-manno-heptose → ADP-L-glycero-D-manno-heptose  (cytoplasm)
   Genes: H268_RS0106270

26. dTDP-4-dehydrorhamnose reductase, reversible, EC 1.1.1.133
   dTDP-4-dehydro-6-deoxy-L-mannose(2-) + H+ + NADPH ⇌ dTDP-L-rhamnose + NADP+  (cytoplasm)

27. UDP-3-O-acetylglucosamine deacetylase, EC 3.5.1.108
   H2O + UDP-3-O-(3-hydroxytetradecanoyl)-N-acetylglucosamine → Acetate + UDP-3-O-(3-hydroxytetradecanoyl)-D-glucosamine  (cytoplasm)
   Genes: H268_RS0103040 or WP_024117916.1

28. UDP-3-O-(3-hydroxymyristoyl)glucosamine acyltransferase, EC 2.3.1.191
   (R)-3-Hydroxytetradecanoyl-[acyl-carrier protein] + UDP-3-O-(3-hydroxytetradecanoyl)-D-glucosamine → acyl carrier protein + H+ + UDP-2,3-bis(3-hydroxytetradecanoyl)glucosamine  (cytoplasm)
   Genes: H268_RS0100330

29. Lipid A disaccaride synthase, EC 2.4.1.182
   2,3-Bis(3-hydroxytetradecanoyl)-beta-D-glucosaminyl 1-phosphate + UDP-2,3-bis(3-hydroxytetradecanoyl)glucosamine → H+ + Lipid A Disaccharide + UDP  (cytoplasm)
   Genes: WP_024118394.1 or H268_RS0106310

30. Tetraacyldisaccharide 4kinase, EC 2.7.1.130
   ATP + Lipid A Disaccharide → ADP + H+ + 2,3,23-Tetrakis(beta-hydroxymyristoyl)-D-glucosaminyl-1,6-beta-D-glucosamine 1,4-bisphosphate  (cytoplasm)
   Genes: WP_024117864.1 or H268_RS0102705

31. UDP-sugar hydrolase, EC 3.6.1.45
   H2O + UDP-2,3-bis(3-hydroxytetradecanoyl)glucosamine → 2 H+ + 2,3-Bis(3-hydroxytetradecanoyl)-beta-D-glucosaminyl 1-phosphate + UMP  (cytoplasm)

Genes: H268_RS0106270, H268_RS0102455, H268_RS0106275, H268_RS0102450, WP_024117823.1, H268_RS0107920, H268_RS0106050, H268_RS0102195, WP_015644626.1, H268_RS0100435, WP_000593738.1, H268_RS0100755, H268_RS0100870, WP_024118394.1, H268_RS0106310, WP_024117864.1, H268_RS0102705, H268_RS0100330, H268_RS0103040, WP_024117916.1